Path2Models BMID000000140645: Benzoxazinoid biosynthesis
Organism: Bacillus pumilus (strain SAFR-032)
1 reaction and 3 genes.
The model assigns no subsystems; reactions are grouped by the KEGG pathway of their KEGG reaction, so a group may be only a fragment of its pathway. Arrows are two-way because the pipeline did not curate directions.

1. (1S,2R)-1-C-(indol-3-yl)glycerol 3-phosphate D-glyceraldehyde-3-phosphate-lyase (MNXR5141_i), EC 4.1.2.8, 4.2.1.20
   indole + D-glyceraldehyde 3-phosphate ⇌ (1S,2R)-1-C-(indol-3-yl)glycerol 3-phosphate(2-)  (intracellular)
   Genes: trpA [BPUM_1994] or MetaCyc_GH6N_2051_MONOMER or MetaCyc_GH6N_2052_MONOMER

Genes: trpA, MetaCyc_GH6N_2051_MONOMER, MetaCyc_GH6N_2052_MONOMER